One subsystem of KBase model GCF_000008925.1, a genome-scale metabolic model of Ligilactobacillus salivarius UCC118: 7 reactions and 9 genes.
The model file names no subsystems; reactions are grouped by the subsystem or pathway that their identifiers have in BiGG, VMH, KEGG or MetaCyc, so a group may be only a fragment of its pathway.

1. hydrogenase (ubiquinone-8: 2 protons), EC 1.18.99.1
   2 H+ [cytosol] + H2 [cytosol] + Ubiquinone-8 [cytosol] -> 2 H+ [extracellular space] + Ubiquinol-8 [cytosol]
   Genes: LSL_1032

2. quinone reductase, EC 1.6.5.2, 1.6.5.3
   NADH + H+ + 2-Demethylmenaquinone 8 -> NAD + 2-Demethylmenaquinol 8  (cytosol)
   Genes: LSL_1941 and LSL_1026 and LSL_0134

3. lactate oxidation, EC 1.1.2.3
   L-Lactate + Ubiquinone-8 -> Pyruvate + Ubiquinol-8  (cytosol)
   Genes: LSL_1362 and LSL_1600 and LSL_0650

4. NADH dehydrogenase (menaquinone-8 & 0 protons), EC 1.6.5.3
   NADH + H+ + Menaquinone 8 -> NAD + Menaquinol 8  (cytosol)
   Genes: LSL_1026 and LSL_0134 and LSL_1941

5. cytochrome oxidase bd (menaquinol-8: 2 protons)
   0.5 O2 [cytosol] + 2 H+ [cytosol] + Menaquinol 8 [cytosol] -> H2O [cytosol] + 2 H+ [extracellular space] + Menaquinone 8 [cytosol]
   Genes: LSL_1032 or LSL_1031

6. glycerol-3-phosphate dehydrogenase (menaquinone-8), EC 1.1.99.5
   Glycerol-3-phosphate + Menaquinone 8 -> Glycerone-phosphate + Menaquinol 8  (cytosol)
   Genes: LSL_0111

7. L-Lactate dehydrogenase (menaquinone), EC 1.1.2.3
   L-Lactate + Menaquinone 8 -> Pyruvate + Menaquinol 8  (cytosol)
   Genes: LSL_1362 and LSL_1600 and LSL_0650

Subsystem: Oxidative Phosphorylation